Pantothenate and CoA biosynthesis in Francisella tularensis subsp. tularensis SCHU S4
Subsystem of KBase model GCF_000008985.1, a genome-scale metabolic model of Francisella tularensis subsp. tularensis SCHU S4. It holds 11 reactions and 7 genes.
The model file names no subsystems; reactions are grouped by the subsystem or pathway that their identifiers have in BiGG, VMH, KEGG or MetaCyc, so a group may be only a fragment of its pathway.

reaction | equation | compartment | EC | gene rule | PMID
rxn12510_c0: ATP:pantothenate 4'-phosphotransferase | ATP + PAN ⇌ ADP + H+ + 4-phosphopantothenate | cytosol | 2.7.1.33 | FTT_0112 and FTT_1392 | -
rxn09177_c0: (R)-4'-Phosphopantothenate:L-cysteine ligase | CTP + L-Cysteine + 4-phosphopantothenate → PPi + CMP + 2 H+ + (R)-4'-Phosphopantothenoyl-L-cysteine | cytosol | 6.3.2.5 | FTT_1147c | -
rxn02341_c0: N-[(R)-4'-Phosphopantothenoyl]-L-cysteine carboxy-lyase | H+ + (R)-4'-Phosphopantothenoyl-L-cysteine → CO2 + Phosphopantetheine | cytosol | 4.1.1.36 | FTT_1147c | -
rxn02175_c0: ATP:pantetheine-4'-phosphate adenylyltransferase | ATP + Phosphopantetheine ⇌ PPi + Dephospho-CoA | cytosol | 2.7.7.3 | FTT_0581 | -
rxn00100_c0: ATP:dephospho-CoA 3'-phosphotransferase | ATP + Dephospho-CoA → ADP + CoA + H+ | cytosol | 2.7.1.24 | FTT_1487 | -
rxn12512_c0: (R)-4'-Phosphopantothenate:L-cysteine ligase | ATP + L-Cysteine + 4-phosphopantothenate → PPi + AMP + 2 H+ + (R)-4'-Phosphopantothenoyl-L-cysteine | cytosol | 6.3.2.5, 6.3.2.51 | FTT_1147c | -
rxn06023_c0: CoA:apo-[acyl-carrier-protein] pantetheinephosphotransferase | CoA + apo-ACP → Adenosine 3-5-bisphosphate + ACP | cytosol | 2.7.8.-, 2.7.8.7 | - | -
rxn02186_c0: 2,3-Dihydroxy-3-methylbutanoate:NADP+ oxidoreductase (isomerizing) | NADPH + H+ + ALCTT → NADP + 2,3-Dihydroxy-isovalerate | cytosol | 1.1.1.86 | - | -
rxn00898_c0: 2,3-Dihydroxy-3-methylbutanoate hydro-lyase | 2,3-Dihydroxy-isovalerate → H2O + 3-Methyl-2-oxobutanoate | cytosol | 4.2.1.9 | FTT_0640 | -
rxn00912_c0: 5,10-Methylenetetrahydrofolate:3-methyl-2-oxobutanoate hydroxymethyltransferase | H2O + 3-Methyl-2-oxobutanoate + 5-10-Methylenetetrahydrofolate ⇌ Tetrahydrofolate + 2-Dehydropantoate | cytosol | 2.1.2.11 | FTT_1389 | -
rxn01790_c0: (R)-Pantoate:NADP+ 2-oxidoreductase | NADPH + H+ + 2-Dehydropantoate → NADP + Pantoate | cytosol | 1.1.1.169 | - | -